One subsystem of KBase model GCF_000013125.1, a genome-scale metabolic model of Anaplasma phagocytophilum str. HZ: 7 reactions and 5 genes.
The model file names no subsystems; reactions are grouped by the subsystem or pathway that their identifiers have in BiGG, VMH, KEGG or MetaCyc, so a group may be only a fragment of its pathway.

reaction | equation | compartment | EC | gene rule | PMID
glycerone phosphate:iminosuccinate alkyltransferase (cyclizing) | Glycerone-phosphate + Iminoaspartate => 2 H2O + Phosphate + Quinolinate | cytosol | 2.5.1.72 | APH_RS00125 | -
Nicotinate-nucleotide:pyrophosphate phosphoribosyltransferase (carboxylating) | H+ + PRPP + Quinolinate => CO2 + PPi + Nicotinate ribonucleotide | cytosol | 2.4.2.19 | APH_RS00080 | -
ATP:nicotinamide-nucleotide adenylyltransferase | ATP + Nicotinate ribonucleotide <=> PPi + Deamido-NAD | cytosol | 2.7.7.1, 2.7.7.18 | APH_RS03200 | -
Deamido-NAD+:L-glutamine amido-ligase (AMP-forming) | H2O + ATP + L-Glutamine + Deamido-NAD => NAD + PPi + AMP + L-Glutamate + 2 H+ | cytosol | 6.3.5.1 | APH_RS05865 | -
deamido-NAD+:ammonia ligase (AMP-forming) | ATP + NH3 + Deamido-NAD => NAD + PPi + AMP + 2 H+ | cytosol | 6.3.1.5, 6.3.5.1 | APH_RS05865 | -
ATP:NAD+ 2'-phosphotransferase | ATP + NAD <=> NADP + ADP + H+ | cytosol | 2.7.1.23 | APH_RS00420 | -
Nicotinate D-ribonucleotide:diphosphate phosphoribosyltransferase | PRPP + Niacin => PPi + Nicotinate ribonucleotide | cytosol | 2.4.2.11 | - | -

Subsystem: Nicotinate and nicotinamide metabolism